Butanoate metabolism in an organism or community that the file does not name
Subsystem of SRR9222310.asm1 (Gibbons-Lab/2021_microbiome_course_data), a genome-scale metabolic model of an organism or community that the file does not name. It holds 16 reactions and 15 genes.
The model file names no subsystems; reactions are grouped by the subsystem or pathway that their identifiers have in BiGG, VMH, KEGG or MetaCyc, so a group may be only a fragment of its pathway.

1. Alcohol dehydrogenase (butanol) NADP depnedent (ALCD4y), EC 1.1.1.-, 1.1.1.1, 1.1.1.188, 1.1.1.2, 1.1.1.21
   Butanol + NADP+ -> Butanal + H+ + NADPH  (cytosol)
   Genes: k141_67_29

2. Butanol synthase (BTS), EC 1.1.1.-
   Butanal + H+ + NADH <-> 1-Butanol + NAD+  (cytosol)
   Genes: k141_28_105 or k141_67_29 or k141_71_86

3. Butanol synthase (NADPH) (BTS_nadph), EC 1.1.1.-, 1.1.1.1, 1.1.1.188, 1.1.1.2, 1.1.1.21
   Butanal + H+ + NADPH -> 1-Butanol + NADP+  (cytosol)
   Genes: k141_67_29

4. 3-HYDROXYBUTYRATE-DEHYDROGENASE-RXN (BDH), EC 1.1.1.30
   (R)-3-Hydroxybutanoate + NAD+ <-> Acetoacetate + H+ + NADH  (cytosol)
   Genes: k141_68_446

5. BNOCA
   Butanoyl-CoA + H+ + NADPH -> Butanal + CoA + NADP+  (cytosol)
   Genes: k141_67_29

6. Butyryl-coA reductase (NADH) (BTCOARx), EC 1.2.1.10, 1.2.1.57, 1.2.1.87
   Butanoyl-CoA + H+ + NADH -> Butanal + CoA + NAD+  (cytosol)
   Genes: k141_67_29

7. R R  butanediol dehydrogenase (BTDD_RR), EC 1.1.1.4
   R R 2 3 Butanediol + NAD+ <-> R Acetoin + H+ + NADH  (cytosol)
   Genes: k141_54_83 or k141_71_86

8. Acetoin dehydrogenase (ACTD), EC 1.1.1.303
   R Acetoin + NAD+ -> Diacetyl + H+ + NADH  (cytosol)
   Genes: k141_71_86

9. ACTD_1
   Diacetyl + NADH + H+ -> R Acetoin + NAD+  (cytosol)
   Genes: k141_68_15

10. Acetoin dehydrogenase (ACTDa)
   R Acetoin + NADP+ -> Diacetyl + H+ + NADPH  (cytosol)
   Genes: k141_71_86

11. SAOR
   Diacetyl + NADH + H+ -> S-acetoin + NAD+  (cytosol)
   Genes: k141_68_15

12. AAAN
   Acetaldehyde + Acetyl-CoA + H+ + NADH <-> S-acetoin + CoA + NAD+  (cytosol)
   Genes: k141_56_56 and k141_56_57 and k141_56_58 and k141_56_59

13. Butyrate kinase (BUTKr), EC 2.7.2.7
   ATP + Butyrate (n-C4:0) <-> ADP + Butanoyl phosphate  (cytosol)

14. Phosphate butyryltransferase (PBUTT), EC 2.3.1.19
   Butanoyl-CoA + Phosphate <-> Butanoyl phosphate + CoA  (cytosol)
   Genes: k141_33_108

15. HCO3 equilibration reaction (HCO3E), EC 4.2.1.1
   CO2 + H2O <-> H+ + Bicarbonate  (cytosol)
   Genes: k141_50_20 or k141_54_39 or k141_68_304 (can also be spontaneous)

16. HMGL_2
   Hydroxymethylglutaryl CoA -> Acetoacetate + Acetyl-CoA  (cytosol)
   Genes: k141_68_9